Porphyrin and chlorophyll metabolism in an organism or community that the file does not name
Subsystem of ModelinRefCondition_pre6a (SystemsBioinformatics/cbmpy), a genome-scale metabolic model of an organism or community that the file does not name. It holds 19 reactions.
The model file names no subsystems; reactions are grouped by the subsystem or pathway that their identifiers have in BiGG, VMH, KEGG or MetaCyc, so a group may be only a fragment of its pathway.

1. precorrin-6A reductase, EC 1.3.1.54
   H+ + NADPH + Precorrin 6A → NADP+ + Precorrin 6B  (cytosol)

2. precorrin-6Y C5,15-methyltransferase (decarboxylating), EC 2.1.1.132
   2 S-Adenosyl-L-methionine + Precorrin 6B → 2 H+ + CO2 + 2 S-Adenosyl-L-homocysteine + Precorrin 8  (cytosol)

3. Hydrogenobyrinate  <=> Hydrogenobyrinate a,c diamide
   2 ATP + H2O + 2 L-Glutamine + Reduced ferredoxin + Hydrogenobyrinate → 2 ADP + H+ + Diphosphate + 2 L-Glutamate + Oxidized ferredoxin + Hydrogenobyrinate a,c diamide  (cytosol)

4. chlorophyll a synthase, EC 2.5.1.62
   H+ + Chlorophyllide a + Phytyl diphosphate → Diphosphate + Chlorophyll a  (cytosol)

5. precorrin-2 C20-methyltransferase, EC 2.1.1.130
   S-Adenosyl-L-methionine + dihydrosirohydrochlorin → H+ + S-Adenosyl-L-homocysteine + Precorrin 3 A  (cytosol)

6. Precorrin 3A + Oxygen <=> Precorrin 3B
   H+ + 0.5 O2 + Precorrin 3 A → Precorrin 3B  (cytosol)

7. precorrin-3B C17-methyltransferase, EC 2.1.1.131
   S-Adenosyl-L-methionine + Precorrin 3B → 3 H+ + S-Adenosyl-L-homocysteine + Precorrin 4  (cytosol)

8. precorrin-4 C11-methyltransferase, EC 2.1.1.133
   S-Adenosyl-L-methionine + Precorrin 4 → H+ + S-Adenosyl-L-homocysteine + Precorrin 5  (cytosol)

9. cob(I)yrinic acid a,c-diamide adenosyltransferase, EC 2.5.1.17
   ATP + H+ + Cob(I)yrinate a,c diamide → Adenosyl cobyrinate diamide + Inorganic triphosphate  (cytosol)

10. uroporphyrinogen decarboxylase (uroporphyrinogen I), EC 4.1.1.37
   4 H+ + Uroporphyrinogen I → 4 CO2 + Coproporphyrinogen I  (cytosol)

11. Mg-protoporphyrin IX magnesium-lyase, EC 6.6.1.1
   ATP + H2O + Protoporphyrin + magnesium ⇌ ADP + 3 H+ + Phosphate + Magnesium protoporphyrin  (cytosol)

12. S-adenosyl-L-methionine_magnesium-protoporphyrin-IX O-methyltransferase, EC 2.1.1.11
   S-Adenosyl-L-methionine + Magnesium protoporphyrin → S-Adenosyl-L-homocysteine + Magnesium protoporphyrin monomethyl ester  (cytosol)

13. magnesium-protoporphyrin-IX 13-monomethyl ester,NADPH_h2o oxidoreductase (hydroxylating)
   H2O + NADP+ + Magnesium protoporphyrin monomethyl ester → H+ + NADPH + 13(1)-Hydroxy-magnesium-protoporphyrin IX 13-monomethyl ester  (cytosol)

14. magnesium-protoporphyrin-IX 13-monomethyl ester,NADPH_oxygen oxidoreductase (hydroxylating), EC 1.14.13.81
   H+ + O2 + NADPH + 13(1)-Hydroxy-magnesium-protoporphyrin IX 13-monomethyl ester → 2 H2O + NADP+ + 13(1)-Oxo-magnesium-protoporphyrin IX 13-monomethyl ester  (cytosol)

15. magnesium-protoporphyrin-IX 13-monomethyl ester NADPH_oxygen oxidoreductase (hydroxylating), EC 1.14.13.81
   H+ + O2 + NADPH + 13(1)-Oxo-magnesium-protoporphyrin IX 13-monomethyl ester → 2 H2O + NADP+ + Divinylprotochlorophyllide  (cytosol)

16. divinyl protochlorophyllide a 8-vinyl-reductase, EC 1.3.1.75
   H+ + NADPH + Divinylprotochlorophyllide → NADP+ + Protochlorophyllide  (cytosol)

17. magnesium-protoporphyrin-IX 13-monomethyl ester,NADPH
   NADP+ + 13(1)-Oxo-magnesium-protoporphyrin IX 13-monomethyl ester → H+ + NADPH + Divinylprotochlorophyllide  (cytosol)

18. magnesium-protoporphyrin-IX 13-monomethyl ester,NADPH
   NADP+ + 13(1)-Hydroxy-magnesium-protoporphyrin IX 13-monomethyl ester → H+ + NADPH + 13(1)-Oxo-magnesium-protoporphyrin IX 13-monomethyl ester  (cytosol)

19. magnesium-protoporphyrin-IX 13-monomethyl ester,NADPH_oxygen oxidoreductase (hydroxylating), EC 1.14.13.81
   H+ + O2 + NADPH + Magnesium protoporphyrin monomethyl ester → H2O + NADP+ + 13(1)-Hydroxy-magnesium-protoporphyrin IX 13-monomethyl ester  (cytosol)